# Fatty acid metabolism - Homo sapiens (human) (part 2 of 2)
KEGG pathway hsa01212
Organism: Homo sapiens (human) (Eukaryotes > Animals > Mammals > Primates)

beta-Oxidation (module M00087, complete in this genome):
(24) 3-Oxohexanoyl-CoA <=> Butanoyl-CoA + Acetyl-CoA. Acetyl-CoA + Butanoyl-CoA <=> CoA + 3-Oxohexanoyl-CoA (R01177, EC 2.3.1.16, 2.3.1.9). Catalysed by acetyl-CoA C-acetyltransferase: ACAT1 (38), ACAT2 (39); acetyl-CoA acyltransferase 2: ACAA2; acetyl-CoA acyltransferase: HADHB; acetyl-CoA acyltransferase 1: ACAA1.
(25) Butanoyl-CoA <=> Crotonoyl-CoA. Butanoyl-CoA + FAD <=> FADH2 + Crotonoyl-CoA (R01175, EC 1.3.3.6, 1.3.8.1, 1.3.8.7). Catalysed by acyl-CoA oxidase: ACOX1, ACOX3; butyryl-CoA dehydrogenase: ACADS; acyl-CoA dehydrogenase: ACADM; short-chain 2-methylacyl-CoA dehydrogenase: ACADSB.
(26) Crotonoyl-CoA <=> (S)-3-Hydroxybutanoyl-CoA. (S)-3-Hydroxybutanoyl-CoA <=> Crotonoyl-CoA + H2O (R03026, EC 4.2.1.17). Catalysed by enoyl-CoA hydratase: ECHS1; enoyl-CoA hydratase / 3-hydroxyacyl-CoA dehydrogenase / 3,2-trans-enoyl-CoA isomerase: EHHADH; enoyl-CoA hydratase / long-chain 3-hydroxyacyl-CoA dehydrogenase: HADHA.
(27) (S)-3-Hydroxybutanoyl-CoA <=> Acetoacetyl-CoA. (S)-3-Hydroxybutanoyl-CoA + NAD+ <=> Acetoacetyl-CoA + NADH + H+ (R01975, EC 1.1.1.35). Catalysed by 3-hydroxyacyl-CoA dehydrogenase: HADH; enoyl-CoA hydratase / 3-hydroxyacyl-CoA dehydrogenase / 3,2-trans-enoyl-CoA isomerase: EHHADH.
(28) Acetoacetyl-CoA <=> Acetyl-CoA. 2 Acetyl-CoA <=> CoA + Acetoacetyl-CoA (R00238, EC 2.3.1.16, 2.3.1.9). Catalysed by acetyl-CoA C-acetyltransferase: ACAT1, ACAT2; acetyl-CoA acyltransferase 2: ACAA2; acetyl-CoA acyltransferase: HADHB; acetyl-CoA acyltransferase 1: ACAA1.

Fatty acid elongation in mitochondria (module M00085, complete in this genome):
(1) Acyl-CoA + Acetyl-CoA => 3-Oxoacyl-CoA. Acyl-CoA + Acetyl-CoA <=> CoA + 3-Oxoacyl-CoA (R00391, EC 2.3.1.16). Catalysed by acetyl-CoA acyltransferase 2: ACAA2; acetyl-CoA acyltransferase: HADHB.
(2) 3-Oxoacyl-CoA => (3S)-3-Hydroxyacyl-CoA. (3S)-3-Hydroxyacyl-CoA + NAD+ <=> 3-Oxoacyl-CoA + NADH + H+ (R01778, EC 1.1.1.211, 1.1.1.35). Catalysed by 3-hydroxyacyl-CoA dehydrogenase: HADH; enoyl-CoA hydratase / long-chain 3-hydroxyacyl-CoA dehydrogenase: HADHA.
(3) (3S)-3-Hydroxyacyl-CoA => trans-2,3-Dehydroacyl-CoA. (3S)-3-Hydroxyacyl-CoA <=> trans-2,3-Dehydroacyl-CoA + H2O (R02685, EC 4.2.1.17). Catalysed by enoyl-CoA hydratase: ECHS1; enoyl-CoA hydratase / long-chain 3-hydroxyacyl-CoA dehydrogenase: HADHA.
(4) trans-2,3-Dehydroacyl-CoA => Acyl-CoA. Acyl-CoA + NADP+ <=> trans-2,3-Dehydroacyl-CoA + NADPH + H+ (R07162, EC 1.3.1.38). Catalysed by mitochondrial enoyl-[acyl-carrier protein] reductase / trans-2-enoyl-CoA reductase: MECR.
(5) From the substrate of step 1: Butanoyl-CoA + Acetyl-CoA <=> 3-Oxohexanoyl-CoA. Reaction R01177 (ACAT1, ACAT2, ACAA2, HADHB, ACAA1), as in step 24 of module M00087.
(6) 3-Oxohexanoyl-CoA <=> (S)-Hydroxyhexanoyl-CoA. Reaction R04748 (HADH, EHHADH, HADHA), as in step 23 of module M00087.
(7) (S)-Hydroxyhexanoyl-CoA <=> trans-Hex-2-enoyl-CoA. Reaction R04749 (ECHS1, EHHADH, HADHA), as in step 22 of module M00087.
(8) trans-Hex-2-enoyl-CoA => Hexanoyl-CoA. trans-Hex-2-enoyl-CoA + NADPH + H+ <=> Hexanoyl-CoA + NADP+ (R06985, EC 1.3.1.38). Catalysed by mitochondrial enoyl-[acyl-carrier protein] reductase / trans-2-enoyl-CoA reductase: MECR.
(9) Hexanoyl-CoA + Acetyl-CoA <=> 3-Oxooctanoyl-CoA. Reaction R04747 (ACAA2, HADHB, ACAA1), as in step 20 of module M00087.
(10) 3-Oxooctanoyl-CoA <=> (S)-3-Hydroxyoctanoyl-CoA. Reaction R04745 (HADH, EHHADH, HADHA), as in step 19 of module M00087.
(11) (S)-3-Hydroxyoctanoyl-CoA <=> trans-Oct-2-enoyl-CoA. Reaction R04746 (ECHS1, EHHADH, HADHA), as in step 18 of module M00087.
(12) trans-Oct-2-enoyl-CoA => Octanoyl-CoA. Octanoyl-CoA + NADP+ <=> trans-Oct-2-enoyl-CoA + NADPH + H+ (R03776, EC 1.3.1.38). Catalysed by mitochondrial enoyl-[acyl-carrier protein] reductase / trans-2-enoyl-CoA reductase: MECR.
(13) Octanoyl-CoA + Acetyl-CoA <=> 3-Oxodecanoyl-CoA. Reaction R03778 (ACAA2, HADHB, ACAA1), as in step 16 of module M00087.
(14) 3-Oxodecanoyl-CoA <=> (S)-Hydroxydecanoyl-CoA. Reaction R04743 (HADH, EHHADH, HADHA), as in step 15 of module M00087.
(15) (S)-Hydroxydecanoyl-CoA <=> trans-Dec-2-enoyl-CoA. Reaction R04744 (ECHS1, EHHADH, HADHA), as in step 14 of module M00087.
(16) trans-Dec-2-enoyl-CoA => Decanoyl-CoA. Decanoyl-CoA + NADP+ <=> trans-Dec-2-enoyl-CoA + NADPH + H+ (R04753, EC 1.3.1.38). Catalysed by mitochondrial enoyl-[acyl-carrier protein] reductase / trans-2-enoyl-CoA reductase: MECR.
(17) Decanoyl-CoA + Acetyl-CoA <=> 3-Oxododecanoyl-CoA. Reaction R04742 (ACAA2, HADHB, ACAA1), as in step 12 of module M00087.
(18) 3-Oxododecanoyl-CoA <=> (S)-3-Hydroxydodecanoyl-CoA. Reaction R04741 (HADH, EHHADH, HADHA), as in step 11 of module M00087.
(19) (S)-3-Hydroxydodecanoyl-CoA <=> 2-trans-Dodecenoyl-CoA. Reaction R04170 (ECHS1, EHHADH, HADHA), as in step 10 of module M00087.
(20) 2-trans-Dodecenoyl-CoA => Lauroyl-CoA. Lauroyl-CoA + NADP+ <=> 2-trans-Dodecenoyl-CoA + NADPH + H+ (R03856, EC 1.3.1.38). Catalysed by mitochondrial enoyl-[acyl-carrier protein] reductase / trans-2-enoyl-CoA reductase: MECR.
(21) Lauroyl-CoA + Acetyl-CoA <=> 3-Oxotetradecanoyl-CoA. Reaction R03858 (ACAA2, HADHB, ACAA1), as in step 8 of module M00087.
(22) 3-Oxotetradecanoyl-CoA <=> (S)-3-Hydroxytetradecanoyl-CoA. Reaction R04739 (HADH, EHHADH, HADHA), as in step 7 of module M00087.
(23) (S)-3-Hydroxytetradecanoyl-CoA <=> trans-Tetradec-2-enoyl-CoA. Reaction R04740 (ECHS1, EHHADH, HADHA), as in step 6 of module M00087.
(24) trans-Tetradec-2-enoyl-CoA => Tetradecanoyl-CoA. Tetradecanoyl-CoA + NADP+ <=> trans-Tetradec-2-enoyl-CoA + NADPH + H+ (R03989, EC 1.3.1.38). Catalysed by mitochondrial enoyl-[acyl-carrier protein] reductase / trans-2-enoyl-CoA reductase: MECR.
(25) Tetradecanoyl-CoA + Acetyl-CoA <=> 3-Oxopalmitoyl-CoA. Reaction R03991 (ACAA2, HADHB, ACAA1), as in step 4 of module M00087.
(26) 3-Oxopalmitoyl-CoA <=> (S)-3-Hydroxyhexadecanoyl-CoA. Reaction R04737 (HADH, EHHADH, HADHA), as in step 3 of module M00087.
(27) (S)-3-Hydroxyhexadecanoyl-CoA <=> trans-Hexadec-2-enoyl-CoA. Reaction R04738 (ECHS1, EHHADH, HADHA), as in step 2 of module M00087.
(28) trans-Hexadec-2-enoyl-CoA => Palmitoyl-CoA. Palmitoyl-CoA + NADP+ <=> trans-Hexadec-2-enoyl-CoA + NADPH + H+ (R01278, EC 1.3.1.38). Catalysed by mitochondrial enoyl-[acyl-carrier protein] reductase / trans-2-enoyl-CoA reductase: MECR.

beta-Oxidation, peroxisome, VLCFA (module M00861, complete in this genome):
(1) (6Z,9Z,12Z,15Z,18Z,21Z)-Tetracosahexaenoyl-CoA => (2E,6Z,9Z,12Z,15Z,18Z,21Z)-Tetracosaheptaenoyl-CoA. (6Z,9Z,12Z,15Z,18Z,21Z)-Tetracosahexaenoyl-CoA + Oxygen <=> (2E,6Z,9Z,12Z,15Z,18Z,21Z)-Tetracosaheptaenoyl-CoA + Hydrogen peroxide (R07934, EC 1.3.3.6). Catalysed by acyl-CoA oxidase: ACOX1, ACOX3.
(2) (2E,6Z,9Z,12Z,15Z,18Z,21Z)-Tetracosaheptaenoyl-CoA => (3R,6Z,9Z,12Z,15Z,18Z,21Z)-3-Hydroxytetracosahexaenoyl-CoA. (3R,6Z,9Z,12Z,15Z,18Z,21Z)-3-Hydroxytetracosahexaenoyl-CoA <=> (2E,6Z,9Z,12Z,15Z,18Z,21Z)-Tetracosaheptaenoyl-CoA + H2O (R07935, EC 4.2.1.119). Catalysed by (3R)-3-hydroxyacyl-CoA dehydrogenase / 3a,7a,12a-trihydroxy-5b-cholest-24-enoyl-CoA hydratase / enoyl-CoA hydratase 2: HSD17B4 (3295).
(3) (3R,6Z,9Z,12Z,15Z,18Z,21Z)-3-Hydroxytetracosahexaenoyl-CoA => (6Z,9Z,12Z,15Z,18Z,21Z)-3-Oxotetracosahexaenoyl-CoA. (3R,6Z,9Z,12Z,15Z,18Z,21Z)-3-Hydroxytetracosahexaenoyl-CoA + NAD+ <=> (6Z,9Z,12Z,15Z,18Z,21Z)-3-Oxotetracosahexaenoyl-CoA + NADH + H+ (R07936, EC 1.1.1.-). Catalysed by (3R)-3-hydroxyacyl-CoA dehydrogenase / 3a,7a,12a-trihydroxy-5b-cholest-24-enoyl-CoA hydratase / enoyl-CoA hydratase 2: HSD17B4.
(4) (6Z,9Z,12Z,15Z,18Z,21Z)-3-Oxotetracosahexaenoyl-CoA => (4Z,7Z,10Z,13Z,16Z,19Z)-Docosahexaenoyl-CoA. (4Z,7Z,10Z,13Z,16Z,19Z)-Docosahexaenoyl-CoA + Acetyl-CoA <=> CoA + (6Z,9Z,12Z,15Z,18Z,21Z)-3-Oxotetracosahexaenoyl-CoA (R07937, EC 2.3.1.16, 2.3.1.176). Catalysed by acetyl-CoA acyltransferase 1: ACAA1; sterol carrier protein 2: SCP2 (6342).
(5) New starting compound: (6Z,9Z,12Z,15Z,18Z)-Tetracosapentaenoyl-CoA => (2E,6Z,9Z,12Z,15Z,18Z)-Tetracosahexaenoyl-CoA. (6Z,9Z,12Z,15Z,18Z)-Tetracosapentaenoyl-CoA + Oxygen <=> (2E,6Z,9Z,12Z,15Z,18Z)-Tetracosahexaenoyl-CoA + Hydrogen peroxide (R07950, EC 1.3.3.6). Catalysed by acyl-CoA oxidase: ACOX1, ACOX3.
(6) (2E,6Z,9Z,12Z,15Z,18Z)-Tetracosahexaenoyl-CoA => (3R,6Z,9Z,12Z,15Z,18Z)-3-Hydroxytetracosapentaenoyl-CoA. (3R,6Z,9Z,12Z,15Z,18Z)-3-Hydroxytetracosapentaenoyl-CoA <=> (2E,6Z,9Z,12Z,15Z,18Z)-Tetracosahexaenoyl-CoA + H2O (R07951, EC 4.2.1.119). Catalysed by (3R)-3-hydroxyacyl-CoA dehydrogenase / 3a,7a,12a-trihydroxy-5b-cholest-24-enoyl-CoA hydratase / enoyl-CoA hydratase 2: HSD17B4.
(7) (3R,6Z,9Z,12Z,15Z,18Z)-3-Hydroxytetracosapentaenoyl-CoA => (6Z,9Z,12Z,15Z,18Z)-3-Oxotetracosapentaenoyl-CoA. (3R,6Z,9Z,12Z,15Z,18Z)-3-Hydroxytetracosapentaenoyl-CoA + NAD+ <=> (6Z,9Z,12Z,15Z,18Z)-3-Oxotetracosapentaenoyl-CoA + NADH + H+ (R07952, EC 1.1.1.-). Catalysed by (3R)-3-hydroxyacyl-CoA dehydrogenase / 3a,7a,12a-trihydroxy-5b-cholest-24-enoyl-CoA hydratase / enoyl-CoA hydratase 2: HSD17B4.
(8) (6Z,9Z,12Z,15Z,18Z)-3-Oxotetracosapentaenoyl-CoA => (4Z,7Z,10Z,13Z,16Z)-Docosapentaenoyl-CoA. (4Z,7Z,10Z,13Z,16Z)-Docosapentaenoyl-CoA + Acetyl-CoA <=> CoA + (6Z,9Z,12Z,15Z,18Z)-3-Oxotetracosapentaenoyl-CoA (R07953, EC 2.3.1.16, 2.3.1.176). Catalysed by acetyl-CoA acyltransferase 1: ACAA1; sterol carrier protein 2: SCP2.

Fatty acid biosynthesis, initiation (module M00082, complete in this genome):
(1) Acetyl-CoA => Malonyl-CoA. ATP + Acetyl-CoA + HCO3- <=> ADP + Orthophosphate + Malonyl-CoA (R00742, EC 6.4.1.2). Catalysed by acetyl-CoA carboxylase / biotin carboxylase 1: ACACA (31).
(2) Malonyl-CoA => Malonyl-[acyl-carrier protein]. Malonyl-CoA + Acyl-carrier protein <=> CoA + Malonyl-[acyl-carrier protein] (R01626, EC 2.3.1.39, 2.3.1.85). Catalysed by [acyl-carrier-protein] S-malonyltransferase: MCAT (27349); fatty acid synthase, animal type: FASN.
(3) From the substrate of step 1: Acetyl-CoA => Acetyl-[acyl-carrier protein]. Acetyl-CoA + Acyl-carrier protein <=> CoA + Acetyl-[acyl-carrier protein] (R01624, EC 2.3.1.85). Catalysed by fatty acid synthase, animal type: FASN.
(4) Acetyl-[acyl-carrier protein] + Malonyl-[acyl-carrier protein] => Acetoacetyl-[acp]. Reaction R04355 (FASN, OXSM), as in step 1 of module M00083.

Further reactions:
* Hexadecanoic acid => Palmitoyl-CoA. ATP + Hexadecanoic acid + CoA <=> AMP + Palmitoyl-CoA + Diphosphate (R01280, EC 6.2.1.3). Catalysed by long-chain-fatty-acid---CoA ligase: ACSL1 (2180), ACSL3 (2181), ACSL4 (2182), ACSL6 (23305), ACSL5 (51703); long-chain-fatty-acid---CoA ligase: ACSBG1 (23205), ACSBG2 (81616).
* Hexadecanoyl-[acp] => Hexadecanoic acid. Hexadecanoyl-[acp] + H2O <=> Acyl-carrier protein + Hexadecanoic acid (R01706, EC 2.3.1.85). Catalysed by fatty acid synthase, animal type: FASN.
* Hexadecanoyl-[acp] => 3-Oxostearoyl-[acp]. Hexadecanoyl-[acp] + Malonyl-[acyl-carrier protein] <=> 3-Oxostearoyl-[acp] + Acyl-carrier protein + CO2 (R07762, EC 2.3.1.179, 2.3.1.199). Catalysed by 3-oxoacyl-[acyl-carrier-protein] synthase II: OXSM; elongation of very long chain fatty acids protein 6: ELOVL6 (79071).
* Palmitoyl-CoA => Hexadecanoic acid. Palmitoyl-CoA + H2O <=> CoA + Hexadecanoic acid (R01274, EC 3.1.2.22). Catalysed by palmitoyl-protein thioesterase: PPT1 (5538), PPT2 (9374).
* Palmitoyl-CoA => 3-Oxostearoyl-CoA. Malonyl-CoA + Palmitoyl-CoA <=> 3-Oxostearoyl-CoA + CoA + CO2 (R07758, EC 2.3.1.199). Catalysed by elongation of very long chain fatty acids protein 6: ELOVL6.
* 3-Oxostearoyl-CoA => 3-Hydroxyoctadecanoyl-CoA. 3-Oxostearoyl-CoA + NADPH + H+ <=> 3-Hydroxyoctadecanoyl-CoA + NADP+ (R07759, EC 1.1.1.330). Catalysed by 17beta-estradiol 17-dehydrogenase / very-long-chain 3-oxoacyl-CoA reductase: HSD17B12 (51144).
* 3-Hydroxyoctadecanoyl-CoA => (2E)-Octadecenoyl-CoA. 3-Hydroxyoctadecanoyl-CoA <=> (2E)-Octadecenoyl-CoA + H2O (R07760, EC 4.2.1.134). Catalysed by very-long-chain (3R)-3-hydroxyacyl-CoA dehydratase: HACD2 (201562), HACD4 (401494), HACD3 (51495), HACD1 (9200).
* (2E)-Octadecenoyl-CoA => Stearoyl-CoA. (2E)-Octadecenoyl-CoA + NADPH + H+ <=> Stearoyl-CoA + NADP+ (R07761, EC 1.3.1.93). Catalysed by very-long-chain enoyl-CoA reductase: TECR (9524).
* Links Stearoyl-CoA and Oleoyl-CoA. Stearoyl-CoA + 2 Ferrocytochrome b5 + Oxygen + 2 H+ <=> Oleoyl-CoA + 2 Ferricytochrome b5 + 2 H2O (R02222, EC 1.14.19.1). Catalysed by stearoyl-CoA desaturase (Delta-9 desaturase): SCD (6319), SCD5 (79966).
* Linoleoyl-CoA => gamma-Linolenoyl-CoA. Linoleoyl-CoA + 2 Ferrocytochrome b5 + Oxygen + 2 H+ <=> gamma-Linolenoyl-CoA + 2 Ferricytochrome b5 + 2 H2O (R03814, EC 1.14.19.3). Catalysed by acyl-CoA 6-desaturase (Delta-6 desaturase): FADS2 (9415).
* (9Z,12Z,15Z)-Octadecatrienoyl-CoA => (6Z,9Z,12Z,15Z)-Octadecatetraenoyl-CoA. (9Z,12Z,15Z)-Octadecatrienoyl-CoA + 2 Ferrocytochrome b5 + Oxygen + 2 H+ <=> (6Z,9Z,12Z,15Z)-Octadecatetraenoyl-CoA + 2 Ferricytochrome b5 + 2 H2O (R07933, EC 1.14.19.3). Catalysed by acyl-CoA 6-desaturase (Delta-6 desaturase): FADS2.
* Oleoyl-CoA => (6Z,9Z)-Octadecadienoyl-CoA. Oleoyl-CoA + 2 Ferrocytochrome b5 + Oxygen + 2 H+ <=> (6Z,9Z)-Octadecadienoyl-CoA + 2 Ferricytochrome b5 + 2 H2O (R12167, EC 1.14.19.3). Catalysed by acyl-CoA 6-desaturase (Delta-6 desaturase): FADS2.
* L-Palmitoylcarnitine => Palmitoyl-CoA. Palmitoyl-CoA + L-Carnitine <=> CoA + L-Palmitoylcarnitine (R01923, EC 2.3.1.21). Catalysed by carnitine O-palmitoyltransferase 1, liver isoform: CPT1C (126129), CPT1A (1374), CPT1B (1375); carnitine O-palmitoyltransferase 2: CPT2 (1376).
* (9Z,12Z,15Z,18Z,21Z)-Tetracosapentaenoyl-CoA => (6Z,9Z,12Z,15Z,18Z,21Z)-Tetracosahexaenoyl-CoA. (9Z,12Z,15Z,18Z,21Z)-Tetracosapentaenoyl-CoA + 2 Ferrocytochrome b5 + Oxygen + 2 H+ <=> (6Z,9Z,12Z,15Z,18Z,21Z)-Tetracosahexaenoyl-CoA + 2 Ferricytochrome b5 + 2 H2O (R11110, EC 1.14.19.3). Catalysed by acyl-CoA 6-desaturase (Delta-6 desaturase): FADS2.
* (9Z,12Z,15Z,18Z)-Tetracosatetraenoyl-CoA => (6Z,9Z,12Z,15Z,18Z)-Tetracosapentaenoyl-CoA. (9Z,12Z,15Z,18Z)-Tetracosatetraenoyl-CoA + 2 Ferrocytochrome b5 + Oxygen + 2 H+ <=> (6Z,9Z,12Z,15Z,18Z)-Tetracosapentaenoyl-CoA + 2 Ferricytochrome b5 + 2 H2O (R11111, EC 1.14.19.3). Catalysed by acyl-CoA 6-desaturase (Delta-6 desaturase): FADS2.
* Icosenoyl-CoA => (8Z,11Z)-Icosadienoyl-CoA. Icosenoyl-CoA + 2 Ferrocytochrome b5 + Oxygen + 2 H+ <=> (8Z,11Z)-Icosadienoyl-CoA + 2 Ferricytochrome b5 + 2 H2O (R12168, EC 1.14.19.3). Catalysed by acyl-CoA 6-desaturase (Delta-6 desaturase): FADS2.
* (8Z,11Z)-Icosadienoyl-CoA => (5Z,8Z,11Z)-Icosatrienoyl-CoA. (8Z,11Z)-Icosadienoyl-CoA + 2 Ferrocytochrome b5 + Oxygen + 2 H+ <=> (5Z,8Z,11Z)-Icosatrienoyl-CoA + 2 Ferricytochrome b5 + 2 H2O (R12169, EC 1.14.19.44). Catalysed by acyl-CoA (8-3)-desaturase (Delta-5 desaturase): FADS1 (3992).
* (11Z,14Z,17Z)-Icosatrienoyl-CoA => (8Z,11Z,14Z,17Z)-Icosatetraenoyl-CoA. (11Z,14Z,17Z)-Icosatrienoyl-CoA + 2 Ferrocytochrome b5 + Oxygen + 2 H+ <=> (8Z,11Z,14Z,17Z)-Icosatetraenoyl-CoA + 2 Ferricytochrome b5 + 2 H2O (R12170, EC 1.14.19.3). Catalysed by acyl-CoA 6-desaturase (Delta-6 desaturase): FADS2.
* (8Z,11Z,14Z,17Z)-Icosatetraenoyl-CoA => (5Z,8Z,11Z,14Z,17Z)-Icosapentaenoyl-CoA. (8Z,11Z,14Z,17Z)-Icosatetraenoyl-CoA + 2 Ferrocytochrome b5 + Oxygen + 2 H+ <=> (5Z,8Z,11Z,14Z,17Z)-Icosapentaenoyl-CoA + 2 Ferricytochrome b5 + 2 H2O (R11060, EC 1.14.19.44). Catalysed by acyl-CoA (8-3)-desaturase (Delta-5 desaturase): FADS1.
* (11Z,14Z)-Icosadienoyl-CoA => 8,11,14-Eicosatrienoyl-CoA. (11Z,14Z)-Icosadienoyl-CoA + 2 Ferrocytochrome b5 + Oxygen + 2 H+ <=> 8,11,14-Eicosatrienoyl-CoA + 2 Ferricytochrome b5 + 2 H2O (R12171, EC 1.14.19.3). Catalysed by acyl-CoA 6-desaturase (Delta-6 desaturase): FADS2.
* 8,11,14-Eicosatrienoyl-CoA => Arachidonyl-CoA. 8,11,14-Eicosatrienoyl-CoA + 2 Ferrocytochrome b5 + Oxygen + 2 H+ <=> Arachidonyl-CoA + 2 Ferricytochrome b5 + 2 H2O (R11059, EC 1.14.19.44). Catalysed by acyl-CoA (8-3)-desaturase (Delta-5 desaturase): FADS1.
* Malonate => Malonyl-CoA. ATP + Malonate + CoA <=> AMP + Diphosphate + Malonyl-CoA (R12300, EC 6.2.1.76, 6.2.1.-). Catalysed by malonyl-CoA/methylmalonyl-CoA synthetase: ACSF3 (197322).

Other genes on the map:
* ELOVL2 (54898): ELOVL fatty acid elongase 2 [K10205; EC 2.3.1.199]
* ELOVL5 (60481): ELOVL fatty acid elongase 5 [K10244; EC 2.3.1.199]
* ELOVL1 (64834): ELOVL fatty acid elongase 1 [K10247; EC 2.3.1.199]
* ELOVL4 (6785): ELOVL fatty acid elongase 4 [K10249; EC 2.3.1.199]
* HSD17B8 (7923): hydroxysteroid 17-beta dehydrogenase 8 [K13370; EC 1.1.1.62, 1.1.1.239]
* ELOVL7 (79993): ELOVL fatty acid elongase 7 [K10250; EC 2.3.1.199]
* ELOVL3 (83401): ELOVL fatty acid elongase 3 [K10248; EC 2.3.1.199]

Modules complete in this genome:
* beta-Oxidation, acyl-CoA synthesis (M00086)
* Fatty acid elongation in endoplasmic reticulum (M00415)
* Fatty acid biosynthesis, initiation (M00082)
* Fatty acid biosynthesis, elongation (M00083)
* Fatty acid elongation in mitochondria (M00085)
* beta-Oxidation (M00087)
* beta-Oxidation, peroxisome, VLCFA (M00861)
* Fatty acid biosynthesis in mitochondria, animals (M00873)

Drugs:
* Oxfenicine (USAN/INN); Olumacostat glasaretil (USAN/INN); Firsocostat (USAN/INN); Clesacostat (USAN); Clesacostat tromethamine (USAN); Denifanstat (USAN/INN)

Related pathways:
* Citrate cycle (TCA cycle)
